Degradation of flavonoids - Candidatus Saccharibacteria bacterium GW2011_GWC2_44_17
KEGG pathway sbag00946
Organism: Candidatus Saccharibacteria bacterium GW2011_GWC2_44_17 (Prokaryotes > Bacteria > Bacteria incertae sedis > unclassified Saccharibacteria)
Genes are placed on KEGG's reference pathway by orthology. The organism may not use every step.
Only part of this genome's gene assignments is listed here.
Class: Metabolism > Biosynthesis of other secondary metabolites

[Reactions]
  Daidzin => Daidzein. Daidzin + H2O <=> Daidzein + beta-D-Glucose (R13051, EC 3.2.1.21). Catalysed by beta-glucosidase: UW38_C0001G1064.
  Genistin => Genistein. Genistin + H2O <=> Genistein + beta-D-Glucose (R13052, EC 3.2.1.21). Catalysed by beta-glucosidase: UW38_C0001G1064.
  Isoquercitrin => Quercetin. Isoquercitrin + H2O <=> Quercetin + beta-D-Glucose (R13065, EC 3.2.1.21). Catalysed by beta-glucosidase: UW38_C0001G1064.
  Naringenin 7-O-beta-D-glucoside => Naringenin. Naringenin 7-O-beta-D-glucoside + H2O <=> Naringenin + beta-D-Glucose (R13081, EC 3.2.1.21). Catalysed by beta-glucosidase: UW38_C0001G1064.
